One subsystem of AGORA2 Escherichia coli G58 1, a genome-scale metabolic model of Escherichia coli G58 1, version 2.01: 13 reactions and 21 genes.

- S-Alkyl-L-cysteine S-oxide <=> 2-aminoacrylic acid + Alkyl sulfenate in the cytosol. S-Alkyl-L-cysteine S-oxide alkyl-sulfenate-lyase, encoded by BE95_RS06885.
- 2 Aryl thiol + Hydroperoxide <=> H2O + alcohol + Oxidized thiol-containing reductant (R-S-S-R) in the cytosol. thiol-containing-reductant:hydroperoxide oxidoreductase, encoded by WP_001068682.1.
- H2O + S-Methyl-3-phospho-1-thio-D-glycerate <=> H+ + S-Methyl-1-thio-D-glycerate + phosphate in the cytosol. S-Methyl-3-phospho-1-thio-D-glycerate phosphohydrolase, encoded by WP_001031729.1 or BE95_RS05120.
- Phosphoadenosine phosphosulfate + UDP-N-acetyl-D-galactosamine 4-sulfate <=> H+ + adenosine 3,5-bismonophosphate(4-) + UDP-N-acetyl-D-galactosamine 4,6-bissulfate in the cytosol. 3-Phosphoadenylylsulfate:UDP-N-acetyl-D-galactosamine-4-sulfate 6-sulfotransferase, encoded by WP_000373132.1 or WP_001226952.1.
- phosphate + Sulfoacetaldehyde => Acetyl phosphate + H+ + Sulfite in the cytosol. Sulfoacetaldehyde acetyltransferase (EC 2.3.3.15), encoded by BE95_RS19245 or WP_001285927.1.
- 5 H+ + 3 NADPH + Sulfite => 3 H2O + Hydrogen sulfide + 3 NADP+ in the cytosol. sulfite reductase (NADPH2) (EC 1.8.1.2), encoded by 754078.3.3059_14.peg or 754078.3.3060_15.peg.
- 2 Reduced glutathione + thiosulfate(2-) <=> Oxidized glutathione + Hydrogen sulfide + Sulfite in the cytosol. Thiosulfate thiol sulfurtransferase, encoded by WP_000577988.1.
- hydrogen cyanide + thiosulfate(2-) <=> H+ + Sulfite + thiocyanate in the cytosol. Thiosulfate Sulfurtransferase (EC 2.8.1.1), encoded by BE95_RS04920.
- ATP + GTP + H2O + sulfate => 5-adenylyl sulfate(2-) + GDP + phosphate + Diphosphate in the cytosol. Sulfate adenyltransferase (EC 2.7.7.4), encoded by BE95_RS08010 and (WP_000372108.1 or BE95_RS08005).
- 2-Oxoglutarate + O2 + Taurine => Aminoacetaldehyde + CO2 + H+ + Sulfite + Succinate in the cytosol. Taurine dioxygenase (EC 1.14.11.17), encoded by BE95_RS19085.
- Reduced FMN + O2 + Taurine => Aminoacetaldehyde + FMN + H2O + H+ + Sulfite in the cytosol. FMN-dependent monooxygenase taurine, encoded by BE95_RS16295 or WP_000056006.1.
- H2O + Phosphoadenosine phosphosulfate + Reduced thioredoxin => AMP + 2 H+ + phosphate + Sulfite + Oxidized thioredoxin in the cytosol. AMP,sulfite:thioredoxin-disulfide oxidoreductase(adenosine-5-phosphosulfate-forming) (EC 1.8.4.10), encoded by BE95_RS07955 and unknown gene.
- H+ + NADPH + Oxidized thioredoxin <=> NADP+ + Reduced thioredoxin in the cytosol. Thioredoxin reductase (EC 1.8.1.9), encoded by BE95_RS16525 or WP_000537418.1.

Subsystem: Sulfur metabolism